A KEGG organism pathway
Organism: Bradyrhizobium sp. SK17 (Prokaryotes > Bacteria > Alphaproteobacteria > Bradyrhizobium)
Projected from a reference pathway through KEGG orthologs, so not all of it need apply to this organism.

Genes
  CWS35_11625: 16S ribosomal RNA [K01977]
  CWS35_11640: 23S ribosomal RNA [K01980]
  rrf (CWS35_11645): 5S ribosomal RNA [K01985]
  CWS35_05630: 30S ribosomal protein S1 [K02945]
  rpsB (CWS35_25900): 30S ribosomal protein S2 [K02967]
  CWS35_20620: 30S ribosomal protein S3 [K02982]
  CWS35_20675: 30S ribosomal protein S5 [K02988]
  CWS35_22220: 30S ribosomal protein S6 [K02990]
  CWS35_20570: 30S ribosomal protein S7 [K02992]
  CWS35_20660: 30S ribosomal protein S8 [K02994]
  CWS35_26375: 30S ribosomal protein S9 [K02996]
  CWS35_20585: 30S ribosomal protein S10 [K02946]
  CWS35_20705: 30S ribosomal protein S11 [K02948]
  CWS35_20565: 30S ribosomal protein S12 [K02950]
  CWS35_20700: 30S ribosomal protein S13 [K02952]
  CWS35_20655: 30S ribosomal protein S14 [K02954]
  CWS35_05420: 30S ribosomal protein S15 [K02956]
  CWS35_07020: 30S ribosomal protein S16 [K02959]
  CWS35_20635: 30S ribosomal protein S17 [K02961]
  rpsR (CWS35_22215): 30S ribosomal protein S18 [K02963]
  CWS35_20610: 30S ribosomal protein S19 [K02965]
  CWS35_05145: 30S ribosomal protein S20 [K02968]
  rpsU (CWS35_07945): 30S ribosomal protein S21 [K02970]
  rpsU (CWS35_12130): 30S ribosomal protein S21 [K02970]
  CWS35_20520: 50S ribosomal protein L1 [K02863]
  CWS35_20605: 50S ribosomal protein L2 [K02886]
  CWS35_20590: 50S ribosomal protein L3 [K02906]
  CWS35_20595: 50S ribosomal protein L4 [K02926]
  CWS35_20650: 50S ribosomal protein L5 [K02931]
  CWS35_20665: 50S ribosomal protein L6 [K02933]
  CWS35_22205: 50S ribosomal protein L9 [K02939]
  CWS35_20530: 50S ribosomal protein L10 [K02864]
  rplK (CWS35_20515): 50S ribosomal protein L11 [K02867]
  CWS35_20535: 50S ribosomal protein L7/L12 [K02935]
  CWS35_26380: 50S ribosomal protein L13 [K02871]
  CWS35_20640: 50S ribosomal protein L14 [K02874]
  CWS35_20685: 50S ribosomal protein L15 [K02876]
  CWS35_20625: 50S ribosomal protein L16 [K02878]
  CWS35_20715: 50S ribosomal protein L17 [K02879]
  CWS35_20670: 50S ribosomal protein L18 [K02881]
  CWS35_06995: 50S ribosomal protein L19 [K02884]
  CWS35_05835: 50S ribosomal protein L20 [K02887]
  rplU (CWS35_07325): 50S ribosomal protein L21 [K02888]
  CWS35_20615: 50S ribosomal protein L22 [K02890]
  CWS35_20600: 50S ribosomal protein L23 [K02892]
  CWS35_20645: 50S ribosomal protein L24 [K02895]
  CWS35_36870: 50S ribosomal protein L25 [K02897]
  CWS35_07320: 50S ribosomal protein L27 [K02899]
  CWS35_04050: 50S ribosomal protein L28 [K02902]
  CWS35_20630: 50S ribosomal protein L29 [K02904]
  CWS35_20680: 50S ribosomal protein L30 [K02907]
  CWS35_01745: 50S ribosomal protein L31 [K02909]
  CWS35_04485: 50S ribosomal protein L32 [K02911]
  rpmG (CWS35_21705): 50S ribosomal protein L33 [K02913]
  CWS35_09375: 50S ribosomal protein L34 [K02914]
  CWS35_05830: 50S ribosomal protein L35 [K02916]
  CWS35_00415: 50S ribosomal protein L36 [K02919]

This pathway is Ribosome - Bradyrhizobium sp. SK17.
KEGG pathway brk03010
Class: Genetic Information Processing > Translation
